serotonin degradation in an organism or community that the file does not name
Subsystem of Generated from BioCyc Pathway/Genome Database (SystemsBioinformatics/pub-data), a genome-scale metabolic model of an organism or community that the file does not name. It holds 3 reactions and 3 genes.
The model file names no subsystems; reactions are grouped by the subsystem or pathway that their identifiers have in BiGG, VMH, KEGG or MetaCyc, so a group may be only a fragment of its pathway.

1. 5-hydroxyindole acetaldehyde reductase, EC 1.1.1.1
   5-hydroxytryptophol + NAD+ <=> 5-hydroxyindole acetaldehyde + NADH + H+  (CCO-CYTOSOL)
   Genes: BP3751

2. 5-Hydroxyindoleacetaldehyde:NAD+ oxidoreductase, EC 1.2.1.3
   5-hydroxyindole acetaldehyde + NAD+ + H2O => 5-hydroxyindole acetate + NADH + 2 H+  (CCO-CYTOSOL)
   Genes: (BP0360) or (BP2157)

3. RXN-10779
   5-hydroxyindole acetaldehyde + L-cysteine <=> 5-hydroxyindole thiazolidine carboxylate + H2O + H+  (CCO-CYTOSOL)